Phenylalanine metabolism in Eggerthella lenta
Subsystem of Eggerthella_lenta_DSM11767 (turnbaughlab/2022_Elenta_metabolicReconstructions), a genome-scale metabolic model of Eggerthella lenta. It holds 13 reactions and 27 genes.

reaction | equation | compartment | EC | gene rule | PMID
AROH: L-Arogenate hydro-lyase | L-Arogenate + H+ => CO2 + H2O + L-phenylalanine | cytosol | 4.2.1.51, 4.2.1.91 | Eggerthella_lenta_DSM11767.CDS.365 or Eggerthella_lenta_DSM11767.CDS.365_CDS | -
PHETA1: Phenylalanine Transaminase | 2-Oxoglutarate + L-phenylalanine <=> L-glutamate + keto-phenylpyruvate | cytosol | 2.6.1.1, 2.6.1.5, 2.6.1.57 | (Eggerthella_lenta_DSM11767.CDS.3110 or Eggerthella_lenta_DSM11767.CDS.3110_CDS) or ((Eggerthella_lenta_DSM11767.CDS.2076_CDS or Eggerthella_lenta_DSM11767.CDS.2076) and unknown gene) | -
PHYCBOXL: L-Phenylalanine Carboxy-Lyase | H+ + L-phenylalanine => CO2 + 2-phenylethanaminium | cytosol | 4.1.1.28, 4.1.1.53 | Eggerthella_lenta_DSM11767.CDS.2354 or Eggerthella_lenta_DSM11767.CDS.2354_CDS | -
DDPA: 3-deoxy-D-arabino-heptulosonate 7-phosphate synthetase | D-Erythrose 4-phosphate + H2O + Phosphoenolpyruvate => 2-Dehydro-3-deoxy-D-arabino-heptonate 7-phosphate + phosphate | cytosol | 2.5.1.54 | unknown gene and (Eggerthella_lenta_DSM11767.CDS.584_CDS or Eggerthella_lenta_DSM11767.CDS.584) and unknown gene | -
DHQS: 3-dehydroquinate synthase | 2-Dehydro-3-deoxy-D-arabino-heptonate 7-phosphate => 3-Dehydroquinate + phosphate | cytosol | 4.2.3.4 | Eggerthella_lenta_DSM11767.CDS.2252 or Eggerthella_lenta_DSM11767.CDS.2252_CDS | -
DHQTi: 3-dehydroquinate dehydratase, irreversible | 3-Dehydroquinate => 3-Dehydroshikimate + H2O | cytosol | 4.2.1.10 | Eggerthella_lenta_DSM11767.CDS.2253_CDS or Eggerthella_lenta_DSM11767.CDS.2253 | -
SHK3Dr: shikimate dehydrogenase | 3-Dehydroshikimate + H+ + NADPH <=> NADP+ + Shikimate | cytosol | 1.1.1.25, 1.1.1.282 | Eggerthella_lenta_DSM11767.CDS.2249_CDS or Eggerthella_lenta_DSM11767.CDS.2249 | -
SHKK: shikimate kinase | ATP + Shikimate => ADP + H+ + Shikimate 5-phosphate | cytosol | 2.7.1.71 | Eggerthella_lenta_DSM11767.CDS.2251_CDS or Eggerthella_lenta_DSM11767.CDS.2251 or Eggerthella_lenta_DSM11767.CDS.2478 or Eggerthella_lenta_DSM11767.CDS.2478_CDS | -
PSCVT: 3-phosphoshikimate 1-carboxyvinyltransferase | Phosphoenolpyruvate + Shikimate 5-phosphate <=> 5-O-(1-Carboxyvinyl)-3-phosphoshikimate + phosphate | cytosol | 2.5.1.19 | Eggerthella_lenta_DSM11767.CDS.21_CDS or Eggerthella_lenta_DSM11767.CDS.21 | -
CHORS: chorismate synthase | 5-O-(1-Carboxyvinyl)-3-phosphoshikimate => chorismate + phosphate | cytosol | 4.2.3.5 | Eggerthella_lenta_DSM11767.CDS.2250_CDS or Eggerthella_lenta_DSM11767.CDS.2250 | -
CHORM: Chorismate mutase | chorismate => Prephenate | cytosol | 5.4.99.5 | g.1738.peg.1805 | -
LARGNAT: L-arogenate:2-oxoglutarate aminotransferase | L-Arogenate + Oxaloacetate <=> L-aspartate + Prephenate | cytosol | - | Eggerthella_lenta_DSM11767.CDS.3110 or Eggerthella_lenta_DSM11767.CDS.3110_CDS | -
PPNDH: prephenate dehydratase | H+ + Prephenate => CO2 + H2O + keto-phenylpyruvate | cytosol | 4.2.1.51, 4.2.1.91 | (Eggerthella_lenta_DSM11767.CDS.1005 or Eggerthella_lenta_DSM11767.CDS.1005_CDS) or (Eggerthella_lenta_DSM11767.CDS.365 or Eggerthella_lenta_DSM11767.CDS.365_CDS) | -